Taurine and hypotaurine metabolism - Agrobacterium sp. RAC06
KEGG pathway agc00430
Organism: Agrobacterium sp. RAC06 (Prokaryotes > Bacteria > Alphaproteobacteria > Agrobacterium)
The steps and any description are KEGG's general ones. This genome's genes are matched to them by orthology.
Class: Metabolism > Metabolism of other amino acids

Phosphate acetyltransferase-acetate kinase pathway, acetyl-CoA => acetate (module M00579, complete in this genome):
1) Acetyl-CoA <=> Acetyl phosphate. Acetyl-CoA + Orthophosphate <=> CoA + Acetyl phosphate (R00230, EC 2.3.1.8). Catalysed by phosphate acetyltransferase: BSY240_3833.
2) Acetyl phosphate <=> Acetate. ATP + Acetate <=> ADP + Acetyl phosphate (R00315, EC 2.7.2.1). Catalysed by acetate kinase: ackA (BSY240_3832).

Further reactions:
  L-Glutamate => 2-Oxoglutarate. L-Glutamate + NAD+ + H2O <=> 2-Oxoglutarate + Ammonia + NADH + H+ (R00243, EC 1.4.1.2). Catalysed by glutamate dehydrogenase: BSY240_2891.
  Taurine => 5-L-Glutamyl-taurine. (5-L-Glutamyl)-peptide + Taurine <=> Peptide + 5-L-Glutamyl-taurine (R01687, EC 2.3.2.2). Catalysed by gamma-glutamyltranspeptidase / glutathione hydrolase: ggt (BSY240_4451).
  L-Alanine <=> Pyruvate. L-Alanine + NAD+ + H2O <=> Pyruvate + Ammonia + NADH + H+ (R00396, EC 1.4.1.1). Catalysed by alanine dehydrogenase: ald (BSY240_905).

Modules complete in this genome:
  Phosphate acetyltransferase-acetate kinase pathway, acetyl-CoA => acetate (M00579)
